Reactions with no subsystem in an organism or community that the file does not name (part 96 of 453)
Subsystem of ATLASmodel_new (apachecolab/GEM-Generation-Pipeline), a genome-scale metabolic model of an organism or community that the file does not name. It holds 133845 reactions.

20769. R17061
   NADPH + Oxygen + H+ + Picolinic acid <=> H2O + NADP+|NADP|Nicotinamideadenine dinucleotide phosphate|beta-Nicotinamideadenine dinucleotide phosphate|TPN|Triphosphopyridinenucleotide| + CO2 + 2-Hydroxypyridine

20770. R17183
   NADH|DPNH|Reducednicotinamide adenine dinucleotide| + Oxygen + H+ + Picolinic acid <=> H2O + NAD+|NAD|Nicotinamideadenine dinucleotide|DPN|Diphosphopyridinenucleotide|Nadide| + CO2 + 2-Hydroxypyridine

20771. R18005
   2 NADPH + Oxygen + H+ + Picolinic acid <=> H2O + 2 NADP+|NADP|Nicotinamideadenine dinucleotide phosphate|beta-Nicotinamideadenine dinucleotide phosphate|TPN|Triphosphopyridinenucleotide| + Formate + 2-Hydroxypyridine

20772. R19107
   2 NADPH + Oxygen + H+ + Picolinamide <=> H2O + 2 NADP+|NADP|Nicotinamideadenine dinucleotide phosphate|beta-Nicotinamideadenine dinucleotide phosphate|TPN|Triphosphopyridinenucleotide| + Formamide + 2-Hydroxypyridine

20773. R19183
   2 NADPH + Oxygen + H+ + 2-Cyanopyridine <=> H2O + 2 NADP+|NADP|Nicotinamideadenine dinucleotide phosphate|beta-Nicotinamideadenine dinucleotide phosphate|TPN|Triphosphopyridinenucleotide| + Cyanide ion + 2-Hydroxypyridine

20774. R18127
   2 NADPH + Oxygen + H+ + Dichlobenil <=> H2O + 2 NADP+|NADP|Nicotinamideadenine dinucleotide phosphate|beta-Nicotinamideadenine dinucleotide phosphate|TPN|Triphosphopyridinenucleotide| + Cyanide ion + 2,6-Dichlorophenol

20775. R19448
   2 NADPH + Oxygen + H+ + Bromoxynil <=> H2O + 2 NADP+|NADP|Nicotinamideadenine dinucleotide phosphate|beta-Nicotinamideadenine dinucleotide phosphate|TPN|Triphosphopyridinenucleotide| + Cyanide ion + 2,6-Dibromohydroquinone

20776. R13718
   NADPH + Oxygen + H+ + 2,6-Dibromophenol <=> H2O + NADP+|NADP|Nicotinamideadenine dinucleotide phosphate|beta-Nicotinamideadenine dinucleotide phosphate|TPN|Triphosphopyridinenucleotide| + 2,6-Dibromohydroquinone

20777. R15913
   NADH|DPNH|Reducednicotinamide adenine dinucleotide| + Oxygen + H+ + 2,6-Dibromophenol <=> H2O + NAD+|NAD|Nicotinamideadenine dinucleotide|DPN|Diphosphopyridinenucleotide|Nadide| + 2,6-Dibromohydroquinone

20778. R17159
   NADPH + Oxygen + H+ + 3,5-Dibromo-4-hydroxybenzoate <=> H2O + NADP+|NADP|Nicotinamideadenine dinucleotide phosphate|beta-Nicotinamideadenine dinucleotide phosphate|TPN|Triphosphopyridinenucleotide| + CO2 + 2,6-Dibromohydroquinone

20779. R17214
   NADH|DPNH|Reducednicotinamide adenine dinucleotide| + Oxygen + H+ + 3,5-Dibromo-4-hydroxybenzoate <=> H2O + NAD+|NAD|Nicotinamideadenine dinucleotide|DPN|Diphosphopyridinenucleotide|Nadide| + CO2 + 2,6-Dibromohydroquinone

20780. R18557
   2 NADPH + Oxygen + H+ + 3,5-Dibromo-4-hydroxybenzamide <=> H2O + 2 NADP+|NADP|Nicotinamideadenine dinucleotide phosphate|beta-Nicotinamideadenine dinucleotide phosphate|TPN|Triphosphopyridinenucleotide| + Formamide + 2,6-Dibromohydroquinone

20781. R19416
   2 NADPH + Oxygen + H+ + 3,5-Dibromo-4-hydroxybenzoate <=> H2O + 2 NADP+|NADP|Nicotinamideadenine dinucleotide phosphate|beta-Nicotinamideadenine dinucleotide phosphate|TPN|Triphosphopyridinenucleotide| + Formate + 2,6-Dibromohydroquinone

20782. R10114
   FADH2 + NMF + Calcium formate <=> H2O + FAD + Formate + HMMF

20783. R11016
   Oxygen + 3-Hydroxypropenoate <=> Glyoxylate + Formate

20784. R10072
   L-Alanine + Glyoxylate + FADH2 <=> H2O + FAD + N-(Carboxymethyl)-D-alanine

20785. R23883
   S-Adenosyl-L-methionine|S-Adenosylmethionine|AdoMet|SAM| + N-(Carboxymethyl)-D-alanine <=> S-Adenosyl-L-homocysteine|S-Adenosylhomocysteine| + H+ + Alanopine

20786. R23419
   S-Adenosyl-L-methionine|S-Adenosylmethionine|AdoMet|SAM| + Amino acid <=> S-Adenosyl-L-homocysteine|S-Adenosylhomocysteine| + H+ + N-Methyl-L-amino acid

20787. R23421
   S-Adenosyl-L-methionine|S-Adenosylmethionine|AdoMet|SAM| + Glyoxylate <=> S-Adenosyl-L-homocysteine|S-Adenosylhomocysteine| + Pyruvate + H+

20788. R23422
   S-Adenosyl-L-methionine|S-Adenosylmethionine|AdoMet|SAM| + L-Aspartate <=> S-Adenosyl-L-homocysteine|S-Adenosylhomocysteine| + H+ + L-threo-3-Methylaspartate

20789. R23423
   S-Adenosyl-L-methionine|S-Adenosylmethionine|AdoMet|SAM| + L-Aspartate <=> S-Adenosyl-L-homocysteine|S-Adenosylhomocysteine| + H+ + N-Methyl-D-aspartic acid

20790. R9894
   L-Aspartate + Formaldehyde + FADH2 <=> H2O + FAD + N-Methyl-D-aspartic acid

20791. R25298
   S-Adenosyl-L-methionine|S-Adenosylmethionine|AdoMet|SAM| + L-Aspartate <=> S-Adenosyl-L-homocysteine|S-Adenosylhomocysteine| + N-Methyl-D-aspartic acid

20792. R26126
   5,6,7,8-Tetrahydromethanopterin|H4MPT|Tetrahydromethanopterin| + N-Methyl-D-aspartic acid <=> L-Aspartate + 5-Methyl-5,6,7,8-tetrahydromethanopterin|5-Methyltetrahydromethanopterin|5-Methyl-H4MPT|

20793. R26099
   Sinapoyl-CoA + 5,6,7,8-Tetrahydromethanopterin|H4MPT|Tetrahydromethanopterin| <=> 5-Methyl-5,6,7,8-tetrahydromethanopterin|5-Methyltetrahydromethanopterin|5-Methyl-H4MPT| + 5-Hydroxyferuloyl-CoA

20794. R26100
   5-Methyltetrahydrofolate + 5,6,7,8-Tetrahydromethanopterin|H4MPT|Tetrahydromethanopterin| <=> Tetrahydrofolate + 5-Methyl-5,6,7,8-tetrahydromethanopterin|5-Methyltetrahydromethanopterin|5-Methyl-H4MPT|

20795. R26101
   Sinapate + 5,6,7,8-Tetrahydromethanopterin|H4MPT|Tetrahydromethanopterin| <=> 5-Methyl-5,6,7,8-tetrahydromethanopterin|5-Methyltetrahydromethanopterin|5-Methyl-H4MPT| + 5-Hydroxyferulic acid methyl ester

20796. R26103
   Betaine + 5,6,7,8-Tetrahydromethanopterin|H4MPT|Tetrahydromethanopterin| <=> N,N-Dimethylglycine + 5-Methyl-5,6,7,8-tetrahydromethanopterin|5-Methyltetrahydromethanopterin|5-Methyl-H4MPT|

20797. R26104
   Macrocin + 5,6,7,8-Tetrahydromethanopterin|H4MPT|Tetrahydromethanopterin| <=> Demethylmacrocin + 5-Methyl-5,6,7,8-tetrahydromethanopterin|5-Methyltetrahydromethanopterin|5-Methyl-H4MPT|

20798. R23786
   S-Adenosyl-L-methionine|S-Adenosylmethionine|AdoMet|SAM| + Demethylmacrocin <=> S-Adenosyl-L-homocysteine|S-Adenosylhomocysteine| + H+ + Macrocin

20799. R23424
   S-Adenosyl-L-methionine|S-Adenosylmethionine|AdoMet|SAM| + Glutathione <=> S-Adenosyl-L-homocysteine|S-Adenosylhomocysteine| + H+ + S-Methyl GSH

20800. R23425
   S-Adenosyl-L-methionine|S-Adenosylmethionine|AdoMet|SAM| + Carboxylate <=> S-Adenosyl-L-homocysteine|S-Adenosylhomocysteine| + H+ + Fatty acid methyl ester

20801. R23426
   S-Adenosyl-L-methionine|S-Adenosylmethionine|AdoMet|SAM| + L-Arginine <=> S-Adenosyl-L-homocysteine|S-Adenosylhomocysteine| + H+ + N(omega)-Methyl-L-arginine

20802. R23427
   S-Adenosyl-L-methionine|S-Adenosylmethionine|AdoMet|SAM| + L-Glutamine <=> S-Adenosyl-L-homocysteine|S-Adenosylhomocysteine| + H+ + N5-Methyl-L-glutamine

20803. R23428
   S-Adenosyl-L-methionine|S-Adenosylmethionine|AdoMet|SAM| + L-Serine <=> S-Adenosyl-L-homocysteine|S-Adenosylhomocysteine| + H+ + 2-Methylserine

20804. R14505
   NADPH + Oxygen + H+ + 2-Methylserine <=> H2O + NADP+|NADP|Nicotinamideadenine dinucleotide phosphate|beta-Nicotinamideadenine dinucleotide phosphate|TPN|Triphosphopyridinenucleotide| + 2-Hydroxymethylserine

20805. R16751
   NADH|DPNH|Reducednicotinamide adenine dinucleotide| + Oxygen + H+ + 2-Methylserine <=> H2O + NAD+|NAD|Nicotinamideadenine dinucleotide|DPN|Diphosphopyridinenucleotide|Nadide| + 2-Hydroxymethylserine

20806. R21347
   Oxygen + 2 H+ + 2-Methylserine <=> H2O + 2-Hydroxymethylserine

20807. R21961
   NADH|DPNH|Reducednicotinamide adenine dinucleotide| + H+ + 2-Hydroxymethylserine <=> H2O + NAD+|NAD|Nicotinamideadenine dinucleotide|DPN|Diphosphopyridinenucleotide|Nadide| + 2-Methylserine

20808. R14801
   H2O + NADP+|NADP|Nicotinamideadenine dinucleotide phosphate|beta-Nicotinamideadenine dinucleotide phosphate|TPN|Triphosphopyridinenucleotide| + 2-Methylserine <=> NADPH + Oxygen + H+ + 2-Amino-2-methylpropanoate

20809. R16932
   H2O + NAD+|NAD|Nicotinamideadenine dinucleotide|DPN|Diphosphopyridinenucleotide|Nadide| + 2-Methylserine <=> NADH|DPNH|Reducednicotinamide adenine dinucleotide| + Oxygen + H+ + 2-Amino-2-methylpropanoate

20810. R21354
   Oxygen + 2 H+ + 2-Amino-2-methylpropanoate <=> H2O + 2-Methylserine

20811. R22076
   NADH|DPNH|Reducednicotinamide adenine dinucleotide| + H+ + 2-Methylserine <=> H2O + NAD+|NAD|Nicotinamideadenine dinucleotide|DPN|Diphosphopyridinenucleotide|Nadide| + 2-Amino-2-methylpropanoate

20812. R23873
   S-Adenosyl-L-methionine|S-Adenosylmethionine|AdoMet|SAM| + 2-Amino-2-methylpropanoate <=> S-Adenosyl-L-homocysteine|S-Adenosylhomocysteine| + H+ + 2-Amino-2-methylbutanoate

20813. R23429
   S-Adenosyl-L-methionine|S-Adenosylmethionine|AdoMet|SAM| + L-Serine <=> S-Adenosyl-L-homocysteine|S-Adenosylhomocysteine| + H+ + L-Threonine

20814. R16707
   NADH|DPNH|Reducednicotinamide adenine dinucleotide| + Oxygen + H+ + D-2-Aminobutyrate <=> H2O + NAD+|NAD|Nicotinamideadenine dinucleotide|DPN|Diphosphopyridinenucleotide|Nadide| + L-Threonine

20815. R19302
   2 NADPH + Oxygen + H+ + L-Threonyl-tRNA(Thr) <=> H2O + 2 NADP+|NADP|Nicotinamideadenine dinucleotide phosphate|beta-Nicotinamideadenine dinucleotide phosphate|TPN|Triphosphopyridinenucleotide| + tRNA + L-Threonine

20816. R20513
   Oxygen + 2 H+ + D-2-Aminobutyrate <=> H2O + L-Threonine

20817. R21308
   Oxygen + 2 H+ + L-Threonine <=> H2O + 4-Hydroxy-L-threonine

20818. R20363
   Oxygen + 2 H+ + L-Homoserine <=> H2O + 4-Hydroxy-L-threonine

20819. R22003
   NADH|DPNH|Reducednicotinamide adenine dinucleotide| + H+ + 4-Hydroxy-L-threonine <=> H2O + NAD+|NAD|Nicotinamideadenine dinucleotide|DPN|Diphosphopyridinenucleotide|Nadide| + L-Threonine

20820. R25252
   S-Adenosyl-L-methionine|S-Adenosylmethionine|AdoMet|SAM| + L-Serine <=> S-Adenosyl-L-homocysteine|S-Adenosylhomocysteine| + L-Threonine

20821. R62694
   ATP + L-Threonine O-3-phosphate <=> L-Threonine + Adenosine tetraphosphate

20822. R63786
   Orthophosphate + L-Threonine O-3-phosphate <=> Diphosphate + L-Threonine

20823. R64296
   Diphosphate + L-Threonine O-3-phosphate <=> L-Threonine + Polyphosphate

20824. R64610
   UDP + L-Threonine O-3-phosphate <=> UTP + L-Threonine

20825. R65134
   AMP + L-Threonine O-3-phosphate <=> ADP + L-Threonine

20826. R65647
   D-Glucose + L-Threonine O-3-phosphate <=> D-Glucose 6-phosphate + L-Threonine

20827. R65949
   GDP + L-Threonine O-3-phosphate <=> GTP + L-Threonine

20828. R66180
   DNA + L-Threonine O-3-phosphate <=> L-Threonine + 5'-Phospho-DNA

20829. R60014
   ATP + DNA <=> ADP + 5'-Phospho-DNA

20830. R60104
   ATP + Double-stranded DNA <=> ADP + DNA + 5'-Phospho-DNA

20831. R60204
   ATP + 5'-Phospho-DNA <=> ADP + 5'-Phosphooligonucleotide

20832. R62456
   ATP + 5'-Phosphooligonucleotide <=> 5'-Phospho-DNA + Adenosine tetraphosphate

20833. R62590
   ATP + 5'-Phospho-DNA <=> DNA + Adenosine tetraphosphate

20834. R60312
   ADP + XDP <=> Xanthosine + Adenosine tetraphosphate

20835. R21628
   H2O + Oxygen + Inosine <=> Hydrogen peroxide|H2O2|Oxydol| + Xanthosine

20836. R26174
   5,6,7,8-Tetrahydromethanopterin|H4MPT|Tetrahydromethanopterin| + 7-Methylxanthosine <=> Xanthosine + 5-Methyl-5,6,7,8-tetrahydromethanopterin|5-Methyltetrahydromethanopterin|5-Methyl-H4MPT|

20837. R26575
   L-Homocysteine + 7-Methylxanthosine <=> L-Methionine + Xanthosine

20838. R45935
   Xanthine + UDP-L-arabinofuranose <=> UDP + Xanthosine

20839. R45936
   Xanthine + ADP-D-ribose <=> ADP + Xanthosine

20840. R60190
   ATP + Xanthosine <=> ADP + Xanthosine 5'-phosphate

20841. R19781
   NADH|DPNH|Reducednicotinamide adenine dinucleotide| + Oxygen + H+ + 6-Thioxanthine 5'-monophosphate <=> H2O + NAD+|NAD|Nicotinamideadenine dinucleotide|DPN|Diphosphopyridinenucleotide|Nadide| + Sulfur + Xanthosine 5'-phosphate

20842. R15341
   NADH|DPNH|Reducednicotinamide adenine dinucleotide| + Oxygen + H+ + Liquiritigenin <=> H2O + NAD+|NAD|Nicotinamideadenine dinucleotide|DPN|Diphosphopyridinenucleotide|Nadide| + Butin

20843. R15342
   NADH|DPNH|Reducednicotinamide adenine dinucleotide| + Oxygen + H+ + Amarogentin <=> H2O + NAD+|NAD|Nicotinamideadenine dinucleotide|DPN|Diphosphopyridinenucleotide|Nadide| + Amaroswerin

20844. R13197
   NADPH + Oxygen + H+ + Amarogentin <=> H2O + NADP+|NADP|Nicotinamideadenine dinucleotide phosphate|beta-Nicotinamideadenine dinucleotide phosphate|TPN|Triphosphopyridinenucleotide| + Amaroswerin

20845. R19971
   Oxygen + 2 H+ + Amarogentin <=> H2O + Amaroswerin

20846. R6508
   NADPH + H+ + 2-Oxohept-3-enedioate <=> NADP+|NADP|Nicotinamideadenine dinucleotide phosphate|beta-Nicotinamideadenine dinucleotide phosphate|TPN|Triphosphopyridinenucleotide| + 2-Oxopimelate

20847. R9513
   Oxygen + 2-Oxopimelate <=> Hydrogen peroxide|H2O2|Oxydol| + 2-Oxohept-3-enedioate

20848. R21481
   NADH|DPNH|Reducednicotinamide adenine dinucleotide| + Oxygen + H+ + 2-Oxopimelate <=> 2 H2O + NAD+|NAD|Nicotinamideadenine dinucleotide|DPN|Diphosphopyridinenucleotide|Nadide| + 2-Oxohept-3-enedioate

20849. R40862
   Oxalate + 5-Carboxy-2-pentenoyl-CoA <=> CoA|CoenzymeA|CoA-SH| + CO2 + 2-Oxohept-3-enedioate

20850. R27813
   CoA|CoenzymeA|CoA-SH| + 17beta-Hydroxy-5alpha-androst-1-en-3-one propionate <=> Propanoyl-CoA + 17beta-Hydroxy-5alpha-androst-1-en-3-one

20851. R31513
   L-Carnitine + 17beta-Hydroxy-5alpha-androst-1-en-3-one propionate <=> O-Propanoylcarnitine + 17beta-Hydroxy-5alpha-androst-1-en-3-one

20852. R32781
   Testosterone + 17beta-Hydroxy-5alpha-androst-1-en-3-one propionate <=> Testosterone propionate + 17beta-Hydroxy-5alpha-androst-1-en-3-one

20853. R38272
   Orthophosphate + 17beta-Hydroxy-5alpha-androst-1-en-3-one propionate <=> Propanoyl phosphate + 17beta-Hydroxy-5alpha-androst-1-en-3-one

20854. R40361
   AMP + 17beta-Hydroxy-5alpha-androst-1-en-3-one propionate <=> Propionyladenylate + 17beta-Hydroxy-5alpha-androst-1-en-3-one

20855. R126566
   H2O + 17beta-Hydroxy-5alpha-androst-1-en-3-one propionate <=> Propanoate + 17beta-Hydroxy-5alpha-androst-1-en-3-one

20856. R24187
   S-Adenosyl-L-methionine|S-Adenosylmethionine|AdoMet|SAM| + Propanoate <=> S-Adenosyl-L-homocysteine|S-Adenosylhomocysteine| + 2-Methylpropanoate

20857. R23430
   S-Adenosyl-L-methionine|S-Adenosylmethionine|AdoMet|SAM| + Formaldehyde <=> S-Adenosyl-L-homocysteine|S-Adenosylhomocysteine| + H+ + Acetaldehyde

20858. R23432
   S-Adenosyl-L-methionine|S-Adenosylmethionine|AdoMet|SAM| + L-Ornithine <=> S-Adenosyl-L-homocysteine|S-Adenosylhomocysteine| + H+ + (2R,3R)-3-Methylornithine

20859. R24178
   S-Adenosyl-L-methionine|S-Adenosylmethionine|AdoMet|SAM| + L-Ornithine <=> S-Adenosyl-L-homocysteine|S-Adenosylhomocysteine| + (2R,3R)-3-Methylornithine

20860. R129713
   H2O + (2R,3R)-3-Methylornithinyl-N6-lysine <=> L-Lysine + (2R,3R)-3-Methylornithine

20861. R14290
   NADPH + Oxygen + L-Lysine + H+ <=> H2O + NADP+|NADP|Nicotinamideadenine dinucleotide phosphate|beta-Nicotinamideadenine dinucleotide phosphate|TPN|Triphosphopyridinenucleotide| + L-Hydroxylysine

20862. R16283
   NADH|DPNH|Reducednicotinamide adenine dinucleotide| + Oxygen + L-Lysine + H+ <=> H2O + NAD+|NAD|Nicotinamideadenine dinucleotide|DPN|Diphosphopyridinenucleotide|Nadide| + L-Hydroxylysine

20863. R20313
   Oxygen + L-Lysine + 2 H+ <=> H2O + L-Hydroxylysine

20864. R59987
   ATP + L-Hydroxylysine <=> ADP + 5-Phosphonooxy-L-lysine

20865. R62607
   ATP + 5-Phosphonooxy-L-lysine <=> Adenosine tetraphosphate + L-Hydroxylysine

20866. R63616
   Orthophosphate + 5-Phosphonooxy-L-lysine <=> Diphosphate + L-Hydroxylysine

20867. R64207
   Diphosphate + 5-Phosphonooxy-L-lysine <=> Polyphosphate + L-Hydroxylysine

20868. R64528
   UDP + 5-Phosphonooxy-L-lysine <=> UTP + L-Hydroxylysine

20869. R65048
   AMP + 5-Phosphonooxy-L-lysine <=> ADP + L-Hydroxylysine

20870. R65437
   D-Glucose + 5-Phosphonooxy-L-lysine <=> D-Glucose 6-phosphate + L-Hydroxylysine

20871. R66102
   DNA + 5-Phosphonooxy-L-lysine <=> 5'-Phospho-DNA + L-Hydroxylysine

20872. R66628
   RNA + 5-Phosphonooxy-L-lysine <=> (5')ppPur-mRNA + L-Hydroxylysine

20873. R67885
   CMP + 5-Phosphonooxy-L-lysine <=> CDP + L-Hydroxylysine

20874. R43901
   CDP + 8-C-Glucosylnaringenin <=> CDP-glucose + Naringenin

20875. R43903
   CDP + Dihydrozeatin-O-glucoside <=> CDP-glucose + Dihydrozeatin

20876. R42718
   ADP-D-ribose + Dihydrozeatin <=> ADP + Dihydrozeatin riboside

20877. R43160
   Dihydrozeatin + UDP-L-arabinofuranose <=> UDP + Dihydrozeatin riboside

20878. R45823
   Orthophosphate + Dihydrozeatin riboside <=> alpha-D-Ribose 1-phosphate + Dihydrozeatin

20879. R42719
   ADP + Dihydrozeatin-O-glucoside <=> ADP-glucose + Dihydrozeatin

20880. R43413
   GDP-mannose + Dihydrozeatin <=> GDP + Dihydrozeatin-O-glucoside

20881. R9499
   Oxygen + Dihydrozeatin-O-glucoside <=> Hydrogen peroxide|H2O2|Oxydol| + O-beta-D-Glucosylzeatin

20882. R42898
   ADP + O-beta-D-Glucosylzeatin <=> Zeatin + ADP-glucose

20883. R21356
   Oxygen + 2 H+ + N6-(delta2-Isopentenyl)-adenine <=> H2O + Zeatin

20884. R22089
   NADH|DPNH|Reducednicotinamide adenine dinucleotide| + H+ + Zeatin <=> H2O + NAD+|NAD|Nicotinamideadenine dinucleotide|DPN|Diphosphopyridinenucleotide|Nadide| + N6-(delta2-Isopentenyl)-adenine

20885. R15343
   NADH|DPNH|Reducednicotinamide adenine dinucleotide| + Oxygen + H+ + Geniposide <=> H2O + NAD+|NAD|Nicotinamideadenine dinucleotide|DPN|Diphosphopyridinenucleotide|Nadide| + Scandoside methyl ester

20886. R15344
   NADH|DPNH|Reducednicotinamide adenine dinucleotide| + Oxygen + H+ + Ipolamiide <=> H2O + NAD+|NAD|Nicotinamideadenine dinucleotide|DPN|Diphosphopyridinenucleotide|Nadide| + Lamiide

20887. R15345
   NADH|DPNH|Reducednicotinamide adenine dinucleotide| + Oxygen + H+ + Naringin <=> H2O + NAD+|NAD|Nicotinamideadenine dinucleotide|DPN|Diphosphopyridinenucleotide|Nadide| + Neoeriocitrin

20888. R15346
   NADH|DPNH|Reducednicotinamide adenine dinucleotide| + Oxygen + H+ + Narirutin <=> H2O + NAD+|NAD|Nicotinamideadenine dinucleotide|DPN|Diphosphopyridinenucleotide|Nadide| + Eriocitrin

20889. R15347
   NADH|DPNH|Reducednicotinamide adenine dinucleotide| + Oxygen + H+ + Cyclohex-1-ene-1-carboxyl-CoA <=> H2O + NAD+|NAD|Nicotinamideadenine dinucleotide|DPN|Diphosphopyridinenucleotide|Nadide| + 6-Hydroxycyclohex-1-ene-1-carbonyl-CoA

20890. R15348
   NADH|DPNH|Reducednicotinamide adenine dinucleotide| + Oxygen + H+ + 2-Hydroxycyclohexane-1-carboxyl-CoA <=> H2O + NAD+|NAD|Nicotinamideadenine dinucleotide|DPN|Diphosphopyridinenucleotide|Nadide| + 2,6-Dihydroxycyclohexane-1-carboxyl-CoA

20891. R15349
   NADH|DPNH|Reducednicotinamide adenine dinucleotide| + Oxygen + H+ + 2-Ketocyclohexane-1-carboxyl-CoA <=> H2O + NAD+|NAD|Nicotinamideadenine dinucleotide|DPN|Diphosphopyridinenucleotide|Nadide| + 2-Hydroxy-6-oxocyclohexane-1-carbonyl-CoA

20892. R15350
   NADH|DPNH|Reducednicotinamide adenine dinucleotide| + Oxygen + H+ + Benzylsuccinate <=> H2O + NAD+|NAD|Nicotinamideadenine dinucleotide|DPN|Diphosphopyridinenucleotide|Nadide| + 2-Benzylmalic acid

20893. R13205
   NADPH + Oxygen + H+ + Benzylsuccinate <=> H2O + NADP+|NADP|Nicotinamideadenine dinucleotide phosphate|beta-Nicotinamideadenine dinucleotide phosphate|TPN|Triphosphopyridinenucleotide| + 2-Benzylmalic acid

20894. R19977
   Oxygen + 2 H+ + Benzylsuccinate <=> H2O + 2-Benzylmalic acid

20895. R42142
   H2O + Phenylpyruvate + [Dihydrolipoyllysine-residue acetyltransferase] S-acetyldihydrolipoyllysine <=> Dihydrolipoylprotein + 2-Benzylmalic acid

20896. R42200
   H2O + Phenylpyruvate + S-Acetyldihydrolipoamide <=> Dihydrolipoamide + 2-Benzylmalic acid

20897. R42229
   H2O + Phenylpyruvate + S-Acetylthioethanolamine <=> Cysteamine + 2-Benzylmalic acid

20898. R33342
   Coniferyl alcohol + S-Acetylthioethanolamine <=> Cysteamine + Coniferyl acetate

20899. R33505
   beta-D-Galactoside + S-Acetylthioethanolamine <=> Cysteamine + 6-Acetyl-beta-D-galactoside

20900. R33767
   Tropine + S-Acetylthioethanolamine <=> Cysteamine + Acetyltropine

20901. R28532
   D-Glucose + Acetyltropine <=> Tropine + 6-Acetyl-D-glucose

20902. R28348
   D-Glucose + Acetylshikonin <=> 6-Acetyl-D-glucose + Alkannin

20903. R28368
   D-Glucose + Fusarenone X <=> 6-Acetyl-D-glucose + Nivalenol

20904. R28370
   D-Glucose + Cerberin <=> 6-Acetyl-D-glucose + Neriifolin

20905. R28371
   D-Glucose + Coniferyl acetate <=> Coniferyl alcohol + 6-Acetyl-D-glucose

20906. R28378
   D-Glucose + Coumaryl acetate <=> 4-Coumaryl alcohol + 6-Acetyl-D-glucose

20907. R28679
   L-Serine + Coumaryl acetate <=> O-Acetyl-L-serine + 4-Coumaryl alcohol

20908. R29767
   Phenol + Coumaryl acetate <=> Phenyl acetate + 4-Coumaryl alcohol

20909. R30213
   Cellobiose + Coumaryl acetate <=> Acetyl-maltose + 4-Coumaryl alcohol

20910. R30176
   Cellobiose + Cortancyl <=> Acetyl-maltose + Prednisone

20911. R30177
   Cellobiose + 11beta,21-Dihydroxypregn-4-ene-3,20-dione 21-acetate <=> Acetyl-maltose + Corticosterone

20912. R30181
   Cellobiose + beta-Estradiol 17-acetate <=> Estradiol-17beta + Acetyl-maltose

20913. R30183
   Cellobiose + Benzyl acetate <=> Benzyl alcohol + Acetyl-maltose

20914. R30186
   Cellobiose + 3beta-Hydroxy-5alpha-pregnan-20-one acetate <=> Acetyl-maltose + Pregnanolone

20915. R30187
   Cellobiose + 17-O-Acetylajmaline <=> Acetyl-maltose + Ajmaline

20916. R30188
   Cellobiose + Pinobanksin 3-O-acetate <=> Acetyl-maltose + Pinobanksin

20917. R30189
   Cellobiose + Acetylintermedine <=> Acetyl-maltose + Indicine

20918. R30195
   Cellobiose + Acetylshikonin <=> Acetyl-maltose + Alkannin

20919. R30197
   Cellobiose + Lolitrem J <=> Acetyl-maltose + Lolitriol

20920. R29751
   Phenol + Lolitrem J <=> Phenyl acetate + Lolitriol

20921. R30485
   Acetyl phosphate + Lolitriol <=> Orthophosphate + Lolitrem J

20922. R30639
   L-Homoserine + Lolitrem J <=> O-Acetyl-L-homoserine + Lolitriol

20923. R30899
   N-Acetylneuraminate + Lolitrem J <=> N-Acetyl-7-O-acetylneuraminate + Lolitriol

20924. R30900
   N-Acetylneuraminate + Lolitrem J <=> N-Acetyl-4-O-acetylneuraminate + Lolitriol

20925. R30901
   N-Acetylneuraminate + Lolitrem J <=> N-Acetyl-9-O-acetylneuraminate + Lolitriol

20926. R31364
   ADP-ribose + Lolitrem J <=> Lolitriol + O-Acetyl-ADP-ribose

20927. R31544
   L-Carnitine + Lolitrem J <=> O-Acetylcarnitine + Lolitriol

20928. R32025
   (-)-Menthol + Lolitrem J <=> (-)-Menthyl acetate + Lolitriol

20929. R32292
   Ethanol + Lolitrem J <=> Ethyl acetate + Lolitriol

20930. R32643
   Hydroquinone + Lolitrem J <=> 4-Hydroxyphenyl acetate + Lolitriol

20931. R30507
   Acetyl phosphate + Hydroquinone <=> Orthophosphate + 4-Hydroxyphenyl acetate

20932. R30760
   L-Homoserine + 4-Hydroxyphenyl acetate <=> Hydroquinone + O-Acetyl-L-homoserine

20933. R19325
   2 NADPH + Oxygen + H+ + 4-Hydroxypheoxyacetate <=> H2O + 2 NADP+|NADP|Nicotinamideadenine dinucleotide phosphate|beta-Nicotinamideadenine dinucleotide phosphate|TPN|Triphosphopyridinenucleotide| + Glycolate + Hydroquinone

20934. R19379
   2 NADPH + Oxygen + H+ + 2,4-Dichlorophenoxyacetate <=> H2O + 2 NADP+|NADP|Nicotinamideadenine dinucleotide phosphate|beta-Nicotinamideadenine dinucleotide phosphate|TPN|Triphosphopyridinenucleotide| + Glycolate + 2,4-Dichlorophenol

20935. R21298
   Oxygen + Acetate + 2 H+ <=> H2O + Glycolate

20936. R21997
   NADH|DPNH|Reducednicotinamide adenine dinucleotide| + H+ + Glycolate <=> H2O + NAD+|NAD|Nicotinamideadenine dinucleotide|DPN|Diphosphopyridinenucleotide|Nadide| + Acetate

20937. R15351
   NADH|DPNH|Reducednicotinamide adenine dinucleotide| + Oxygen + H+ + Benzylsuccinate <=> H2O + NAD+|NAD|Nicotinamideadenine dinucleotide|DPN|Diphosphopyridinenucleotide|Nadide| + 3-Benzylmalic acid

20938. R13206
   NADPH + Oxygen + H+ + Benzylsuccinate <=> H2O + NADP+|NADP|Nicotinamideadenine dinucleotide phosphate|beta-Nicotinamideadenine dinucleotide phosphate|TPN|Triphosphopyridinenucleotide| + 3-Benzylmalic acid

20939. R19978
   Oxygen + 2 H+ + Benzylsuccinate <=> H2O + 3-Benzylmalic acid

20940. R21772
   NADH|DPNH|Reducednicotinamide adenine dinucleotide| + H+ + 3-Benzylmalic acid <=> H2O + NAD+|NAD|Nicotinamideadenine dinucleotide|DPN|Diphosphopyridinenucleotide|Nadide| + Benzylsuccinate

20941. R15352
   NADH|DPNH|Reducednicotinamide adenine dinucleotide| + Oxygen + H+ + Benzylsuccinyl-CoA <=> H2O + NAD+|NAD|Nicotinamideadenine dinucleotide|DPN|Diphosphopyridinenucleotide|Nadide| + (Hydroxymethylphenyl)succinyl-CoA

20942. R15354
   NADH|DPNH|Reducednicotinamide adenine dinucleotide| + Oxygen + H+ + Cyclohexane-1-carboxyl-CoA <=> H2O + NAD+|NAD|Nicotinamideadenine dinucleotide|DPN|Diphosphopyridinenucleotide|Nadide| + 2-Hydroxycyclohexane-1-carboxyl-CoA

20943. R15355
   NADH|DPNH|Reducednicotinamide adenine dinucleotide| + Oxygen + H+ + Pinobanksin <=> H2O + NAD+|NAD|Nicotinamideadenine dinucleotide|DPN|Diphosphopyridinenucleotide|Nadide| + Dihydrokaempferol

20944. R15356
   NADH|DPNH|Reducednicotinamide adenine dinucleotide| + Oxygen + H+ + Pinocembrin <=> H2O + NAD+|NAD|Nicotinamideadenine dinucleotide|DPN|Diphosphopyridinenucleotide|Nadide| + Pinobanksin

20945. R15357
   NADH|DPNH|Reducednicotinamide adenine dinucleotide| + Oxygen + H+ + Pinocembrin <=> H2O + NAD+|NAD|Nicotinamideadenine dinucleotide|DPN|Diphosphopyridinenucleotide|Nadide| + Naringenin

20946. R15358
   NADH|DPNH|Reducednicotinamide adenine dinucleotide| + Oxygen + H+ + Pinocembrin 7-rhamnosylglucoside <=> H2O + NAD+|NAD|Nicotinamideadenine dinucleotide|DPN|Diphosphopyridinenucleotide|Nadide| + Naringin

20947. R15359
   NADH|DPNH|Reducednicotinamide adenine dinucleotide| + Oxygen + H+ + Poncirin <=> H2O + NAD+|NAD|Nicotinamideadenine dinucleotide|DPN|Diphosphopyridinenucleotide|Nadide| + Neohesperidin

20948. R15360
   NADH|DPNH|Reducednicotinamide adenine dinucleotide| + Oxygen + H+ + 1,8-Cineole <=> H2O + NAD+|NAD|Nicotinamideadenine dinucleotide|DPN|Diphosphopyridinenucleotide|Nadide| + 6-endo-Hydroxycineole

20949. R14738
   H2O + NADP+|NADP|Nicotinamideadenine dinucleotide phosphate|beta-Nicotinamideadenine dinucleotide phosphate|TPN|Triphosphopyridinenucleotide| + Epomediol <=> NADPH + Oxygen + H+ + 6-endo-Hydroxycineole

20950. R16293
   NADH|DPNH|Reducednicotinamide adenine dinucleotide| + Oxygen + H+ + 6-endo-Hydroxycineole <=> H2O + NAD+|NAD|Nicotinamideadenine dinucleotide|DPN|Diphosphopyridinenucleotide|Nadide| + Epomediol

20951. R20324
   Oxygen + 2 H+ + 6-endo-Hydroxycineole <=> H2O + Epomediol

20952. R15361
   NADH|DPNH|Reducednicotinamide adenine dinucleotide| + Oxygen + H+ + (R)-(+)-Citronellal <=> H2O + NAD+|NAD|Nicotinamideadenine dinucleotide|DPN|Diphosphopyridinenucleotide|Nadide| + Citronellate

20953. R13216
   NADPH + Oxygen + H+ + (R)-(+)-Citronellal <=> H2O + NADP+|NADP|Nicotinamideadenine dinucleotide phosphate|beta-Nicotinamideadenine dinucleotide phosphate|TPN|Triphosphopyridinenucleotide| + Citronellate

20954. R117686
   Acetyl-CoA|Acetylcoenzyme A| + Citronellate <=> Acetate + Citronellyl-CoA

20955. R117908
   Succinate + Citronellyl-CoA <=> Succinyl-CoA + Citronellate

20956. R118039
   Carboxylate + Citronellyl-CoA <=> Acyl-CoA|Acylcoenzyme A| + Citronellate

20957. R118187
   Malonate + Citronellyl-CoA <=> Malonyl-CoA + Citronellate

20958. R118307
   beta-Alanyl-CoA + Citronellate <=> beta-Alanine + Citronellyl-CoA

20959. R118414
   Propanoyl-CoA + Citronellate <=> Propanoate + Citronellyl-CoA

20960. R118529
   Biotin + Citronellyl-CoA <=> Biotinyl-CoA + Citronellate

20961. R118635
   Butanoic acid + Citronellyl-CoA <=> Butanoyl-CoA + Citronellate

20962. R118781
   (S)-Malate + Citronellyl-CoA <=> L-Malyl-CoA + Citronellate

20963. R118885
   Hexadecanoic acid + Citronellyl-CoA <=> Palmitoyl-CoA + Citronellate

20964. R118996
   Citrate + Citronellyl-CoA <=> (3S)-Citryl-CoA + Citronellate

20965. R119135
   Acetoacetate + Citronellyl-CoA <=> Acetoacetyl-CoA + Citronellate

20966. R119311
   (S)-Lactate + Citronellyl-CoA <=> Lactoyl-CoA + Citronellate

20967. R119425
   Arachidonate + Citronellyl-CoA <=> Arachidonyl-CoA + Citronellate

20968. R119537
   3-Oxopropanoate + Citronellyl-CoA <=> 3-Oxopropionyl-CoA + Citronellate

20969. R119635
   p-Coumaroyl-CoA + Citronellate <=> 4-Coumarate + Citronellyl-CoA

20970. R119831
   3-Oxoacyl-CoA + Citronellate <=> 3-Oxo acid + Citronellyl-CoA

20971. R119926
   Oxalyl-CoA + Citronellate <=> Oxalate + Citronellyl-CoA

20972. R120033
   L-Carnitine + Citronellyl-CoA <=> Citronellate + L-Carnitinyl-CoA

20973. R120127
   Caffeoyl-CoA + Citronellate <=> Caffeate + Citronellyl-CoA

20974. R43110
   ADP + 1-Caffeoyl-beta-D-glucose <=> ADP-glucose + Caffeate

20975. R43806
   GDP-mannose + Caffeate <=> GDP + Caffeic acid 3-glucoside

20976. R44225
   CDP + Caffeic acid 3-glucoside <=> CDP-glucose + Caffeate

20977. R43807
   GDP-mannose + Caffeate <=> GDP + 1-Caffeoyl-beta-D-glucose

20978. R15983
   NADH|DPNH|Reducednicotinamide adenine dinucleotide| + Oxygen + H+ + p-Coumaroyl-D-glucose <=> H2O + NAD+|NAD|Nicotinamideadenine dinucleotide|DPN|Diphosphopyridinenucleotide|Nadide| + 1-Caffeoyl-beta-D-glucose

20979. R15362
   NADH|DPNH|Reducednicotinamide adenine dinucleotide| + Oxygen + H+ + Cernuine <=> H2O + NAD+|NAD|Nicotinamideadenine dinucleotide|DPN|Diphosphopyridinenucleotide|Nadide| + Lycocernuine

20980. R15363
   NADH|DPNH|Reducednicotinamide adenine dinucleotide| + Oxygen + H+ + Lucidine B <=> H2O + NAD+|NAD|Nicotinamideadenine dinucleotide|DPN|Diphosphopyridinenucleotide|Nadide| + Oxolucidine B

20981. R15364
   NADH|DPNH|Reducednicotinamide adenine dinucleotide| + Oxygen + H+ + (+)-Piperitone <=> H2O + NAD+|NAD|Nicotinamideadenine dinucleotide|DPN|Diphosphopyridinenucleotide|Nadide| + Diosphenol

20982. R15365
   NADH|DPNH|Reducednicotinamide adenine dinucleotide| + Oxygen + H+ + Serratine <=> H2O + NAD+|NAD|Nicotinamideadenine dinucleotide|DPN|Diphosphopyridinenucleotide|Nadide| + Serratanidine

20983. R15366
   NADH|DPNH|Reducednicotinamide adenine dinucleotide| + Oxygen + H+ + Brazilin <=> H2O + NAD+|NAD|Nicotinamideadenine dinucleotide|DPN|Diphosphopyridinenucleotide|Nadide| + Haematoxylin

20984. R15367
   NADH|DPNH|Reducednicotinamide adenine dinucleotide| + Oxygen + H+ + beta-Skytanthine <=> H2O + NAD+|NAD|Nicotinamideadenine dinucleotide|DPN|Diphosphopyridinenucleotide|Nadide| + Tecostanine

20985. R15369
   NADH|DPNH|Reducednicotinamide adenine dinucleotide| + Oxygen + H+ + Baicalein <=> H2O + NAD+|NAD|Nicotinamideadenine dinucleotide|DPN|Diphosphopyridinenucleotide|Nadide| + Scutellarein

20986. R15371
   NADH|DPNH|Reducednicotinamide adenine dinucleotide| + Oxygen + H+ + Chrysin <=> H2O + NAD+|NAD|Nicotinamideadenine dinucleotide|DPN|Diphosphopyridinenucleotide|Nadide| + Norwogonin

20987. R15372
   NADH|DPNH|Reducednicotinamide adenine dinucleotide| + Oxygen + H+ + Chrysin <=> H2O + NAD+|NAD|Nicotinamideadenine dinucleotide|DPN|Diphosphopyridinenucleotide|Nadide| + Galangin

20988. R15373
   NADH|DPNH|Reducednicotinamide adenine dinucleotide| + Oxygen + H+ + Chrysin <=> H2O + NAD+|NAD|Nicotinamideadenine dinucleotide|DPN|Diphosphopyridinenucleotide|Nadide| + Baicalein

20989. R15374
   NADH|DPNH|Reducednicotinamide adenine dinucleotide| + Oxygen + H+ + Chrysin <=> H2O + NAD+|NAD|Nicotinamideadenine dinucleotide|DPN|Diphosphopyridinenucleotide|Nadide| + Apigenin

20990. R14194
   NADPH + Oxygen + H+ + Apigenin <=> H2O + NADP+|NADP|Nicotinamideadenine dinucleotide phosphate|beta-Nicotinamideadenine dinucleotide phosphate|TPN|Triphosphopyridinenucleotide| + Kaempferol

20991. R6642
   NADPH + H+ + Kaempferol <=> NADP+|NADP|Nicotinamideadenine dinucleotide phosphate|beta-Nicotinamideadenine dinucleotide phosphate|TPN|Triphosphopyridinenucleotide| + Dihydrokaempferol

20992. R6520
   NADP+|NADP|Nicotinamideadenine dinucleotide phosphate|beta-Nicotinamideadenine dinucleotide phosphate|TPN|Triphosphopyridinenucleotide| + (25R)-3alpha,7alpha-Dihydroxy-5beta-cholestanoyl-CoA <=> NADPH + H+ + 3alpha,7alpha-Dihydroxy-5beta-cholest-24-enoyl-CoA

20993. R6722
   NADPH + H+ + 3alpha,7alpha-Dihydroxy-5beta-cholest-24-enoyl-CoA <=> NADP+|NADP|Nicotinamideadenine dinucleotide phosphate|beta-Nicotinamideadenine dinucleotide phosphate|TPN|Triphosphopyridinenucleotide| + 3alpha,7alpha-Dihydroxy-5beta-cholestanoyl-CoA

20994. R9742
   Oxygen + 3alpha,7alpha-Dihydroxy-5beta-cholestanoyl-CoA <=> Hydrogen peroxide|H2O2|Oxydol| + 3alpha,7alpha-Dihydroxy-5beta-cholest-24-enoyl-CoA

20995. R9483
   Oxygen + (7Z,10Z,13Z,16Z)-Docosatetraenoyl-CoA <=> Hydrogen peroxide|H2O2|Oxydol| + (4Z,7Z,10Z,13Z,16Z)-Docosapentaenoyl-CoA

20996. R21453
   NADH|DPNH|Reducednicotinamide adenine dinucleotide| + Oxygen + H+ + (7Z,10Z,13Z,16Z)-Docosatetraenoyl-CoA <=> 2 H2O + NAD+|NAD|Nicotinamideadenine dinucleotide|DPN|Diphosphopyridinenucleotide|Nadide| + (4Z,7Z,10Z,13Z,16Z)-Docosapentaenoyl-CoA

20997. R15375
   NADH|DPNH|Reducednicotinamide adenine dinucleotide| + Oxygen + H+ + Cirsilineol <=> H2O + NAD+|NAD|Nicotinamideadenine dinucleotide|DPN|Diphosphopyridinenucleotide|Nadide| + Arcapillin

20998. R13230
   NADPH + Oxygen + H+ + Cirsilineol <=> H2O + NADP+|NADP|Nicotinamideadenine dinucleotide phosphate|beta-Nicotinamideadenine dinucleotide phosphate|TPN|Triphosphopyridinenucleotide| + Arcapillin

20999. R6528
   NADP+|NADP|Nicotinamideadenine dinucleotide phosphate|beta-Nicotinamideadenine dinucleotide phosphate|TPN|Triphosphopyridinenucleotide| + Sedanonic acid lactone <=> NADPH + H+ + Ligustilide

21000. R9535
   Oxygen + Sedanonic acid lactone <=> Hydrogen peroxide|H2O2|Oxydol| + Ligustilide

21001. R9484
   Oxygen + (7Z,10Z,13Z,16Z)-Docosatetraenoyl-CoA <=> Hydrogen peroxide|H2O2|Oxydol| + (7Z,10Z,13Z,16Z,19Z)-Docosapentaenoyl-CoA

21002. R21454
   NADH|DPNH|Reducednicotinamide adenine dinucleotide| + Oxygen + H+ + (7Z,10Z,13Z,16Z)-Docosatetraenoyl-CoA <=> 2 H2O + NAD+|NAD|Nicotinamideadenine dinucleotide|DPN|Diphosphopyridinenucleotide|Nadide| + (7Z,10Z,13Z,16Z,19Z)-Docosapentaenoyl-CoA

21003. R117687
   Acetyl-CoA|Acetylcoenzyme A| + (7Z,10Z,13Z,16Z,19Z)-Docosa-7,10,13,16,19-pentaenoic acid <=> Acetate + (7Z,10Z,13Z,16Z,19Z)-Docosapentaenoyl-CoA

21004. R117898
   Succinyl-CoA + (7Z,10Z,13Z,16Z,19Z)-Docosa-7,10,13,16,19-pentaenoic acid <=> Succinate + (7Z,10Z,13Z,16Z,19Z)-Docosapentaenoyl-CoA

21005. R118029
   Carboxylate + (7Z,10Z,13Z,16Z,19Z)-Docosapentaenoyl-CoA <=> Acyl-CoA|Acylcoenzyme A| + (7Z,10Z,13Z,16Z,19Z)-Docosa-7,10,13,16,19-pentaenoic acid

21006. R9503
   Oxygen + (7Z,10Z,13Z,16Z,19Z)-Docosa-7,10,13,16,19-pentaenoic acid <=> Hydrogen peroxide|H2O2|Oxydol| + (4Z,7Z,10Z,13Z,16Z,19Z)-Docosahexaenoic acid

21007. R9486
   Oxygen + (9Z,12Z,15Z,18Z)-Tetracosatetraenoyl-CoA <=> Hydrogen peroxide|H2O2|Oxydol| + (9Z,12Z,15Z,18Z,21Z)-Tetracosaheptaenoyl-CoA

21008. R21451
   NADH|DPNH|Reducednicotinamide adenine dinucleotide| + Oxygen + H+ + (9Z,12Z,15Z,18Z,21Z)-Tetracosaheptaenoyl-CoA <=> 2 H2O + NAD+|NAD|Nicotinamideadenine dinucleotide|DPN|Diphosphopyridinenucleotide|Nadide| + (6Z,9Z,12Z,15Z,18Z,21Z)-Tetracosahexaenoyl-CoA

21009. R21452
   NADH|DPNH|Reducednicotinamide adenine dinucleotide| + Oxygen + H+ + (6Z,9Z,12Z,15Z,18Z,21Z)-Tetracosahexaenoyl-CoA <=> 2 H2O + NAD+|NAD|Nicotinamideadenine dinucleotide|DPN|Diphosphopyridinenucleotide|Nadide| + (2E,6Z,9Z,12Z,15Z,18Z,21Z)-Tetracosahepta-2,6,9,12,15,18,21-enoyl-CoA

21010. R9493
   Oxygen + (2E,6Z,9Z,12Z,15Z,18Z)-Tetracosahexa-2,6,9,12,15,18-enoyl-CoA <=> Hydrogen peroxide|H2O2|Oxydol| + (2E,6Z,9Z,12Z,15Z,18Z,21Z)-Tetracosahepta-2,6,9,12,15,18,21-enoyl-CoA

21011. R21467
   NADH|DPNH|Reducednicotinamide adenine dinucleotide| + Oxygen + H+ + (2E,6Z,9Z,12Z,15Z,18Z)-Tetracosahexa-2,6,9,12,15,18-enoyl-CoA <=> 2 H2O + NAD+|NAD|Nicotinamideadenine dinucleotide|DPN|Diphosphopyridinenucleotide|Nadide| + (2E,6Z,9Z,12Z,15Z,18Z,21Z)-Tetracosahepta-2,6,9,12,15,18,21-enoyl-CoA

21012. R15377
   NADH|DPNH|Reducednicotinamide adenine dinucleotide| + Oxygen + H+ + Datiscetin <=> H2O + NAD+|NAD|Nicotinamideadenine dinucleotide|DPN|Diphosphopyridinenucleotide|Nadide| + Morin

21013. R15378
   NADH|DPNH|Reducednicotinamide adenine dinucleotide| + Oxygen + H+ + Resokaempherol <=> H2O + NAD+|NAD|Nicotinamideadenine dinucleotide|DPN|Diphosphopyridinenucleotide|Nadide| + Fisetin

21014. R15379
   NADH|DPNH|Reducednicotinamide adenine dinucleotide| + Oxygen + H+ + Resokaempherol <=> H2O + NAD+|NAD|Nicotinamideadenine dinucleotide|DPN|Diphosphopyridinenucleotide|Nadide| + Kaempferol

21015. R15380
   NADH|DPNH|Reducednicotinamide adenine dinucleotide| + Oxygen + H+ + Diosmetin <=> H2O + NAD+|NAD|Nicotinamideadenine dinucleotide|DPN|Diphosphopyridinenucleotide|Nadide| + Tamarixetin

21016. R15381
   NADH|DPNH|Reducednicotinamide adenine dinucleotide| + Oxygen + H+ + Fisetin <=> H2O + NAD+|NAD|Nicotinamideadenine dinucleotide|DPN|Diphosphopyridinenucleotide|Nadide| + Robinetin

21017. R15382
   NADH|DPNH|Reducednicotinamide adenine dinucleotide| + Oxygen + H+ + Fisetin <=> H2O + NAD+|NAD|Nicotinamideadenine dinucleotide|DPN|Diphosphopyridinenucleotide|Nadide| + Quercetin

21018. R15385
   NADH|DPNH|Reducednicotinamide adenine dinucleotide| + Oxygen + H+ + Flavone <=> H2O + NAD+|NAD|Nicotinamideadenine dinucleotide|DPN|Diphosphopyridinenucleotide|Nadide| + 7-Hydroxyflavone

21019. R15387
   NADH|DPNH|Reducednicotinamide adenine dinucleotide| + Oxygen + H+ + Galangin <=> H2O + NAD+|NAD|Nicotinamideadenine dinucleotide|DPN|Diphosphopyridinenucleotide|Nadide| + Datiscetin

21020. R15388
   NADH|DPNH|Reducednicotinamide adenine dinucleotide| + Oxygen + H+ + Galangin <=> H2O + NAD+|NAD|Nicotinamideadenine dinucleotide|DPN|Diphosphopyridinenucleotide|Nadide| + Kaempferol

21021. R15389
   NADH|DPNH|Reducednicotinamide adenine dinucleotide| + Oxygen + H+ + Genkwanin <=> H2O + NAD+|NAD|Nicotinamideadenine dinucleotide|DPN|Diphosphopyridinenucleotide|Nadide| + Rhamnocitrin

21022. R13244
   NADPH + Oxygen + H+ + Genkwanin <=> H2O + NADP+|NADP|Nicotinamideadenine dinucleotide phosphate|beta-Nicotinamideadenine dinucleotide phosphate|TPN|Triphosphopyridinenucleotide| + Rhamnocitrin

21023. R13692
   NADPH + Oxygen + H+ + Rhamnocitrin <=> H2O + NADP+|NADP|Nicotinamideadenine dinucleotide phosphate|beta-Nicotinamideadenine dinucleotide phosphate|TPN|Triphosphopyridinenucleotide| + Rhamnetin

21024. R6542
   NADP+|NADP|Nicotinamideadenine dinucleotide phosphate|beta-Nicotinamideadenine dinucleotide phosphate|TPN|Triphosphopyridinenucleotide| + 3-Vinylbacteriochlorophyllide a <=> NADPH + H+ + Chlorophyllide